urea cycle in an organism or community that the file does not name
Subsystem of filtered-Reactions.tbl (DriesClose/Validation-PaRMMoSaHN), a genome-scale metabolic model of an organism or community that the file does not name. It holds 4 reactions and 7 genes.

- CO2 + H2O + NH3 + 2 ATP => 3 H+ + 2 ADP + Phosphate + Carbamoylphosphate in the cytosol. Carbon-dioxide:ammonia ligase (ADP-forming,carbamate-phosphorylating) (EC 6.3.4.16, 2.7.2.5), encoded by OCPOBL_02040 or OCPOBL_04465 or OCPOBL_14605.
- Carbamoylphosphate + Ornithine => H+ + Phosphate + Citrulline in the cytosol. Carbamoyl-phosphate:L-ornithine carbamoyltransferase (EC 2.1.3.3), encoded by OCPOBL_20435.
- ATP + L-Aspartate + Citrulline => 2 H+ + AMP + PPi + L-Argininosuccinate in the cytosol. L-Citrulline:L-aspartate ligase (AMP-forming) (EC 6.3.4.5), encoded by OCPOBL_27400.
- L-Argininosuccinate <=> Fumarate + L-Arginine in the cytosol. 2-(Nomega-L-arginino)succinate arginine-lyase (fumarate-forming) (EC 4.3.2.1), encoded by OCPOBL_04220 or OCPOBL_28185.

Genes: OCPOBL_02040, OCPOBL_04465, OCPOBL_14605, OCPOBL_04220, OCPOBL_28185, OCPOBL_20435, OCPOBL_27400